# Carbon metabolism - Nocardia sp. CS682
KEGG pathway noz01200
Organism: Nocardia sp. CS682 (Prokaryotes > Bacteria > Actinomycetota > Nocardia)
The steps and any description are KEGG's general ones. This genome's genes are matched to them by orthology.
Class: Pathway map

[Reductive pentose phosphate cycle (Calvin cycle) (module M00165, complete in this genome)]
1) CO2 + D-Ribulose 1,5-bisphosphate => 3-Phospho-D-glycerate. D-Ribulose 1,5-bisphosphate + CO2 + H2O <=> 2 3-Phospho-D-glycerate (R00024, EC 4.1.1.39). Catalysed by ribulose-bisphosphate carboxylase large chain: rbcL (DMB37_00980); ribulose-bisphosphate carboxylase small chain: DMB37_00985.
2) 3-Phospho-D-glycerate <=> 3-Phospho-D-glyceroyl phosphate. ATP + 3-Phospho-D-glycerate <=> ADP + 3-Phospho-D-glyceroyl phosphate (R01512, EC 2.7.2.3). Catalysed by phosphoglycerate kinase: pgk (DMB37_07075).
3) 3-Phospho-D-glyceroyl phosphate <=> D-Glyceraldehyde 3-phosphate. D-Glyceraldehyde 3-phosphate + Orthophosphate + NAD+ <=> 3-Phospho-D-glyceroyl phosphate + NADH + H+ (R01061, EC 1.2.1.12). Catalysed by glyceraldehyde 3-phosphate dehydrogenase (phosphorylating): gap (DMB37_07080).
4) D-Glyceraldehyde 3-phosphate <=> Glycerone phosphate (R01015, EC 5.3.1.1). Catalysed by triosephosphate isomerase (TIM): DMB37_07070.
5) D-Glyceraldehyde 3-phosphate + Glycerone phosphate <=> D-Fructose 1,6-bisphosphate. D-Fructose 1,6-bisphosphate <=> Glycerone phosphate + D-Glyceraldehyde 3-phosphate (R01068, EC 4.1.2.13). Catalysed by fructose-bisphosphate aldolase, class II: DMB37_18165, DMB37_18950.
6) D-Fructose 1,6-bisphosphate => D-Fructose 6-phosphate. D-Fructose 1,6-bisphosphate + H2O <=> D-Fructose 6-phosphate + Orthophosphate (R00762, EC 3.1.3.11). Catalysed by fructose-1,6-bisphosphatase I / sedoheptulose-1,7-bisphosphatase: DMB37_00995; fructose-1,6-bisphosphatase II: glpX (DMB37_14890).
7) D-Fructose 6-phosphate + D-Glyceraldehyde 3-phosphate <=> D-Erythrose 4-phosphate + D-Xylulose 5-phosphate (R01067, EC 2.2.1.1). Catalysed by transketolase: DMB37_06920.
8) D-Erythrose 4-phosphate + Glycerone phosphate => Sedoheptulose 1,7-bisphosphate. Sedoheptulose 1,7-bisphosphate <=> Glycerone phosphate + D-Erythrose 4-phosphate (R01829, EC 4.1.2.13). Catalysed by fructose-bisphosphate aldolase, class II: DMB37_18165, DMB37_18950.
9) From the product of step 7: D-Erythrose 4-phosphate + D-Fructose 6-phosphate <=> Sedoheptulose 7-phosphate + D-Glyceraldehyde 3-phosphate. Sedoheptulose 7-phosphate + D-Glyceraldehyde 3-phosphate <=> D-Erythrose 4-phosphate + D-Fructose 6-phosphate (R08575, EC 2.2.1.2). Catalysed by transaldolase: tal (DMB37_06925).
10) From the product of step 8: Sedoheptulose 1,7-bisphosphate => Sedoheptulose 7-phosphate. Sedoheptulose 1,7-bisphosphate + H2O <=> Sedoheptulose 7-phosphate + Orthophosphate (R01845, EC 3.1.3.11, 3.1.3.37). Catalysed by fructose-1,6-bisphosphatase I / sedoheptulose-1,7-bisphosphatase: DMB37_00995.
11) Sedoheptulose 7-phosphate + D-Glyceraldehyde 3-phosphate <=> D-Ribose 5-phosphate + D-Xylulose 5-phosphate (R01641, EC 2.2.1.1). Catalysed by transketolase: DMB37_06920.
12) D-Ribose 5-phosphate <=> D-Ribulose 5-phosphate (R01056, EC 5.3.1.6). Catalysed by ribose 5-phosphate isomerase B: DMB37_18795, DMB37_29400.
13) From the product of step 11: D-Xylulose 5-phosphate <=> D-Ribulose 5-phosphate. D-Ribulose 5-phosphate <=> D-Xylulose 5-phosphate (R01529, EC 5.1.3.1). Catalysed by ribulose-phosphate 3-epimerase: rpe (DMB37_07150).
14) D-Ribulose 5-phosphate => D-Ribulose 1,5-bisphosphate. ATP + D-Ribulose 5-phosphate <=> ADP + D-Ribulose 1,5-bisphosphate (R01523, EC 2.7.1.19). Catalysed by phosphoribulokinase: DMB37_01000.

[Glycolysis (Embden-Meyerhof pathway), glucose => pyruvate (module M00001, complete in this genome)]
1) alpha-D-Glucose => alpha-D-Glucose 6-phosphate. ATP + alpha-D-Glucose <=> ADP + alpha-D-Glucose 6-phosphate (R01786, EC 2.7.1.2). Catalysed by glucokinase: DMB37_17740, DMB37_18150, DMB37_32005. Alternatively: Polyphosphate + alpha-D-Glucose <=> Polyphosphate + alpha-D-Glucose 6-phosphate (R02189, EC 2.7.1.63). Catalysed by polyphosphate glucokinase: DMB37_08325.
2) alpha-D-Glucose 6-phosphate <=> D-Fructose 6-phosphate (R13199, EC 5.3.1.9). Catalysed by glucose-6-phosphate isomerase: DMB37_16510.
3) D-Fructose 6-phosphate => D-Fructose 1,6-bisphosphate. ATP + D-Fructose 6-phosphate <=> ADP + D-Fructose 1,6-bisphosphate (R00756, EC 2.7.1.11). Catalysed by 6-phosphofructokinase 2: DMB37_39845; ATP-dependent phosphofructokinase / diphosphate-dependent phosphofructokinase: DMB37_10830.
4) D-Fructose 1,6-bisphosphate <=> Glycerone phosphate + D-Glyceraldehyde 3-phosphate. Reaction R01068 (DMB37_18165, DMB37_18950), as in step 5 of module M00165.
5) Glycerone phosphate <=> D-Glyceraldehyde 3-phosphate. Reaction R01015 (DMB37_07070), as in step 4 of module M00165.
6) D-Glyceraldehyde 3-phosphate <=> 3-Phospho-D-glyceroyl phosphate. Reaction R01061 (gap), as in step 3 of module M00165.
7) 3-Phospho-D-glyceroyl phosphate <=> 3-Phospho-D-glycerate. Reaction R01512 (pgk), as in step 2 of module M00165.
8) 3-Phospho-D-glycerate <=> 2-Phospho-D-glycerate. 2-Phospho-D-glycerate <=> 3-Phospho-D-glycerate (R01518, EC 5.4.2.11). Catalysed by 2,3-bisphosphoglycerate-dependent phosphoglycerate mutase: gpmA (DMB37_17735); 2,3-bisphosphoglycerate-dependent phosphoglycerate mutase: DMB37_01255, DMB37_21320.
9) 2-Phospho-D-glycerate <=> Phosphoenolpyruvate. 2-Phospho-D-glycerate <=> Phosphoenolpyruvate + H2O (R00658, EC 4.2.1.11). Catalysed by enolase 1/2/3: DMB37_15790.
10) Phosphoenolpyruvate => Pyruvate. ATP + Pyruvate <=> ADP + Phosphoenolpyruvate (R00200, EC 2.7.1.40). Catalysed by pyruvate kinase: pyk (DMB37_32925).

[Citrate cycle (TCA cycle, Krebs cycle) (module M00009, complete in this genome)]
1) Acetyl-CoA + Oxaloacetate <=> Citrate. Citrate + CoA <=> Acetyl-CoA + H2O + Oxaloacetate (R00351, EC 2.3.3.1, 2.3.3.5). Catalysed by citrate synthase: DMB37_24670, DMB37_24685; 2-methylcitrate synthase: DMB37_10445.
2) Citrate => Isocitrate. Citrate <=> cis-Aconitate + H2O (R01325, EC 4.2.1.3). Catalysed by aconitate hydratase A / 2-methylisocitrate dehydratase: acnA (DMB37_06560). Then: Isocitrate <=> cis-Aconitate + H2O (R01900, EC 4.2.1.3). Catalysed by aconitate hydratase A / 2-methylisocitrate dehydratase: acnA. Alternatively: Citrate <=> Isocitrate (R01324, EC 4.2.1.3). Catalysed by aconitate hydratase A / 2-methylisocitrate dehydratase: acnA.
3) Isocitrate => 2-Oxoglutarate. Isocitrate + NADP+ <=> Oxalosuccinate + NADPH + H+ (R01899, EC 1.1.1.42). Catalysed by isocitrate dehydrogenase: DMB37_26200. Then: Oxalosuccinate <=> 2-Oxoglutarate + CO2 (R00268, EC 1.1.1.42). Catalysed by isocitrate dehydrogenase: DMB37_26200. Alternatively: Isocitrate + NADP+ <=> 2-Oxoglutarate + CO2 + NADPH + H+ (R00267, EC 1.1.1.42). Catalysed by isocitrate dehydrogenase: DMB37_26200.
4) 2-Oxoglutarate + Enzyme N6-(lipoyl)lysine => [Dihydrolipoyllysine-residue succinyltransferase] S-succinyldihydrolipoyllysine. 2-Oxoglutarate + Thiamin diphosphate <=> 3-Carboxy-1-hydroxypropyl-ThPP + CO2 (R00621, EC 1.2.4.2). Catalysed by multifunctional 2-oxoglutarate metabolism enzyme: kgd (DMB37_14205). Then: 3-Carboxy-1-hydroxypropyl-ThPP + Enzyme N6-(lipoyl)lysine <=> [Dihydrolipoyllysine-residue succinyltransferase] S-succinyldihydrolipoyllysine + Thiamin diphosphate (R03316, EC 1.2.4.2). Catalysed by multifunctional 2-oxoglutarate metabolism enzyme: kgd. Alternatively: 2-Oxoglutarate + Enzyme N6-(lipoyl)lysine <=> [Dihydrolipoyllysine-residue succinyltransferase] S-succinyldihydrolipoyllysine + CO2 (R01700, EC 1.2.4.2). Catalysed by multifunctional 2-oxoglutarate metabolism enzyme: kgd.
5) [Dihydrolipoyllysine-residue succinyltransferase] S-succinyldihydrolipoyllysine => Succinyl-CoA + Enzyme N6-(dihydrolipoyl)lysine. Succinyl-CoA + Enzyme N6-(dihydrolipoyl)lysine <=> CoA + [Dihydrolipoyllysine-residue succinyltransferase] S-succinyldihydrolipoyllysine (R02570, EC 2.3.1.61). Catalysed by multifunctional 2-oxoglutarate metabolism enzyme: kgd.
6) Enzyme N6-(dihydrolipoyl)lysine => Enzyme N6-(lipoyl)lysine. Enzyme N6-(dihydrolipoyl)lysine + NAD+ <=> Enzyme N6-(lipoyl)lysine + NADH + H+ (R07618, EC 1.8.1.4). Catalysed by dihydrolipoyl dehydrogenase: lpdA (DMB37_18295).
  Alternative to steps 4-5: 2-Oxoglutarate <=> Succinyl-CoA. 2 Reduced ferredoxin + Succinyl-CoA + CO2 + 2 H+ <=> 2 Oxidized ferredoxin + 2-Oxoglutarate + CoA (R01197, EC 1.2.7.11, 1.2.7.3). Catalysed by 2-oxoglutarate/2-oxoacid ferredoxin oxidoreductase subunit alpha: DMB37_07585; 2-oxoglutarate/2-oxoacid ferredoxin oxidoreductase subunit beta: DMB37_07590.
7) Succinyl-CoA <=> Succinate. ATP + Succinate + CoA <=> ADP + Orthophosphate + Succinyl-CoA (R00405, EC 6.2.1.5). Catalysed by succinyl-CoA synthetase alpha subunit: DMB37_16470; succinyl-CoA synthetase beta subunit: DMB37_16475.
8) Succinate <=> Fumarate. Quinone + Succinate <=> Hydroquinone + Fumarate (R02164, EC 1.3.5.1). Catalysed by succinate dehydrogenase flavoprotein subunit: DMB37_20640, DMB37_26390; succinate dehydrogenase iron-sulfur subunit: DMB37_20645, DMB37_26385; succinate dehydrogenase cytochrome b subunit: sdhC (DMB37_26400); succinate dehydrogenase membrane anchor subunit: DMB37_26395.
9) Fumarate <=> (S)-Malate. (S)-Malate <=> Fumarate + H2O (R01082, EC 4.2.1.2). Catalysed by fumarate hydratase, class I: DMB37_06060; fumarate hydratase, class II: aspA (DMB37_14895).
10) (S)-Malate => Oxaloacetate. (S)-Malate + NAD+ <=> Oxaloacetate + NADH + H+ (R00342, EC 1.1.1.37). Catalysed by malate dehydrogenase: DMB37_07595. Alternatively: (S)-Malate + Quinone <=> Oxaloacetate + Hydroquinone (R00361, EC 1.1.5.4). Catalysed by malate dehydrogenase (quinone): DMB37_09445.

[Methylcitrate cycle (module M00982, complete in this genome)]
1) Oxaloacetate + Propanoyl-CoA <=> 2-Methylcitrate. 2-Methylcitrate + CoA <=> Propanoyl-CoA + Oxaloacetate + H2O (R00931, EC 2.3.3.5). Catalysed by 2-methylcitrate synthase: DMB37_10445.
2) 2-Methylcitrate => 2-Methyl-trans-aconitate. Reaction R11263. No gene is listed for this step.
3) 2-Methyl-trans-aconitate => (Z)-But-2-ene-1,2,3-tricarboxylate. Reaction R11264. No gene is listed for this step.
  Alternative to steps 2-3: 2-Methylcitrate => (Z)-But-2-ene-1,2,3-tricarboxylate. 2-Methylcitrate <=> (Z)-But-2-ene-1,2,3-tricarboxylate + H2O (R04424, EC 4.2.1.79). Catalysed by 2-methylcitrate dehydratase: DMB37_10460.
4) (Z)-But-2-ene-1,2,3-tricarboxylate <=> (2S,3R)-3-Hydroxybutane-1,2,3-tricarboxylate. (2S,3R)-3-Hydroxybutane-1,2,3-tricarboxylate <=> (Z)-But-2-ene-1,2,3-tricarboxylate + H2O (R04425, EC 4.2.1.99). Catalysed by aconitate hydratase A / 2-methylisocitrate dehydratase: acnA.
5) (2S,3R)-3-Hydroxybutane-1,2,3-tricarboxylate <=> Succinate. (2S,3R)-3-Hydroxybutane-1,2,3-tricarboxylate <=> Pyruvate + Succinate (R00409, EC 4.1.3.30). Catalysed by isocitrate/methylisocitrate lyase: DMB37_17990; methylisocitrate lyase: prpB (DMB37_10450).
6) Succinate <=> Fumarate. Reaction R02164 (DMB37_20640, DMB37_26390, DMB37_20645, DMB37_26385, sdhC, DMB37_26395), as in step 8 of module M00009.
7) Fumarate <=> (S)-Malate. Reaction R01082 (DMB37_06060, aspA), as in step 9 of module M00009.
8) (S)-Malate => Oxaloacetate. Reaction R00342 (DMB37_07595), as in step 10 of module M00009. Alternatively: Reaction R00361 (DMB37_09445), as in step 10 of module M00009.

[Glyoxylate cycle (module M00012, complete in this genome)]
1) Acetyl-CoA + Oxaloacetate <=> Citrate. Reaction R00351 (DMB37_24670, DMB37_24685, DMB37_10445), as in step 1 of module M00009.
2) Citrate => cis-Aconitate. Reaction R01325 (acnA), as in step 2 of module M00009.
3) cis-Aconitate => Isocitrate. Reaction R01900 (acnA), as in step 2 of module M00009.
4) Isocitrate => Glyoxylate. Isocitrate <=> Succinate + Glyoxylate (R00479, EC 4.1.3.1). Catalysed by isocitrate/methylisocitrate lyase: DMB37_17990.
5) Acetyl-CoA + Glyoxylate <=> (S)-Malate. (S)-Malate + CoA <=> Acetyl-CoA + H2O + Glyoxylate (R00472, EC 2.3.3.9). Catalysed by malate synthase: DMB37_39595.
6) (S)-Malate <=> Oxaloacetate. Reaction R00342 (DMB37_07595), as in step 10 of module M00009.

[Glycine cleavage system (module M00621, complete in this genome)]
1) Glycine + Lipoylprotein <=> [Protein]-S8-aminomethyldihydrolipoyllysine + CO2 (R03425, EC 1.4.4.2). Catalysed by glycine cleavage system P protein (glycine dehydrogenase): gcvP (DMB37_39550).
2) [Protein]-S8-aminomethyldihydrolipoyllysine + Tetrahydrofolate <=> Dihydrolipoylprotein + 5,10-Methylenetetrahydrofolate + Ammonia (R04125, EC 2.1.2.10). Catalysed by glycine cleavage system T protein (aminomethyltransferase): gcvT (DMB37_31905).
3) Dihydrolipoylprotein => Lipoylprotein. Dihydrolipoylprotein + NAD+ <=> Lipoylprotein + NADH + H+ (R03815, EC 1.8.1.4). Catalysed by dihydrolipoyl dehydrogenase: lpdA.
4) From the substrate of step 2: Glycine + Tetrahydrofolate => Ammonia + 5,10-Methylenetetrahydrofolate. Glycine + Tetrahydrofolate + NAD+ <=> 5,10-Methylenetetrahydrofolate + Ammonia + CO2 + NADH + H+ (R01221, EC 1.4.1.27). Catalysed by glycine cleavage system P protein (glycine dehydrogenase): gcvP; dihydrolipoyl dehydrogenase: lpdA; glycine cleavage system T protein (aminomethyltransferase): gcvT; glycine cleavage system H protein: gcvH (DMB37_39525).

[Serine biosynthesis, glycerate-3P => serine (module M00020, complete in this genome)]
1) 3-Phospho-D-glycerate => 3-Phosphonooxypyruvate. 3-Phospho-D-glycerate + NAD+ <=> 3-Phosphonooxypyruvate + NADH + H+ (R01513, EC 1.1.1.95). Catalysed by D-3-phosphoglycerate dehydrogenase / 2-oxoglutarate reductase: DMB37_07990, DMB37_10640.
2) 3-Phosphonooxypyruvate => O-Phospho-L-serine. O-Phospho-L-serine + 2-Oxoglutarate <=> 3-Phosphonooxypyruvate + L-Glutamate (R04173, EC 2.6.1.52). Catalysed by phosphoserine aminotransferase: DMB37_24655.
3) O-Phospho-L-serine => L-Serine. O-Phospho-L-serine + H2O <=> L-Serine + Orthophosphate (R00582, EC 3.1.3.3). Catalysed by phosphoserine phosphatase: serB (DMB37_11105).

[Propanoyl-CoA metabolism, propanoyl-CoA => succinyl-CoA (module M00741, complete in this genome)]
1) Propanoyl-CoA => (S)-Methylmalonyl-CoA. ATP + Propanoyl-CoA + HCO3- <=> ADP + Orthophosphate + (S)-Methylmalonyl-CoA (R01859, EC 6.4.1.3). Catalysed by propionyl-CoA carboxylase alpha subunit: DMB37_18705; acetyl-CoA/propionyl-CoA/long-chain acyl-CoA carboxylase, biotin carboxylase, biotin carboxyl carrier protein: DMB37_26695; acetyl-CoA/propionyl-CoA carboxylase carboxyl transferase subunit: DMB37_31470; propionyl-CoA/long-chain acyl-CoA carboxylase carboxyl transferase subunit: DMB37_26720.
2) (S)-Methylmalonyl-CoA => (R)-Methylmalonyl-CoA. (R)-Methylmalonyl-CoA <=> (S)-Methylmalonyl-CoA (R02765, EC 5.1.99.1). Catalysed by methylmalonyl-CoA/ethylmalonyl-CoA epimerase: mce (DMB37_27270).
3) (R)-Methylmalonyl-CoA <=> Succinyl-CoA (R00833, EC 5.4.99.2). Catalysed by methylmalonyl-CoA mutase: DMB37_40375, DMB37_40380.

[Phosphate acetyltransferase-acetate kinase pathway, acetyl-CoA => acetate (module M00579, complete in this genome)]
1) Acetyl-CoA <=> Acetyl phosphate. Acetyl-CoA + Orthophosphate <=> CoA + Acetyl phosphate (R00230, EC 2.3.1.8). Catalysed by phosphate acetyltransferase: DMB37_18785.
2) Acetyl phosphate <=> Acetate. ATP + Acetate <=> ADP + Acetyl phosphate (R00315, EC 2.7.2.1). Catalysed by acetate kinase: DMB37_18780.

[Reductive citrate cycle (Arnon-Buchanan cycle) (module M00173, partly present)]
1) Acetyl-CoA <=> Pyruvate. 2 Reduced ferredoxin + Acetyl-CoA + CO2 + 2 H+ <=> 2 Oxidized ferredoxin + Pyruvate + CoA (R01196, EC 1.2.7.11). Catalysed by 2-oxoglutarate/2-oxoacid ferredoxin oxidoreductase subunit alpha: DMB37_07585; 2-oxoglutarate/2-oxoacid ferredoxin oxidoreductase subunit beta: DMB37_07590.
2) Pyruvate => Phosphoenolpyruvate. ATP + Pyruvate + H2O <=> AMP + Phosphoenolpyruvate + Orthophosphate (R00199, EC 2.7.9.2). Catalysed by pyruvate, water dikinase: DMB37_40000.
3) Phosphoenolpyruvate => Oxaloacetate. Orthophosphate + Oxaloacetate <=> H2O + Phosphoenolpyruvate + CO2 (R00345, EC 4.1.1.31). Catalysed by phosphoenolpyruvate carboxylase: DMB37_33390.
  Alternative to steps 2-3: Pyruvate => Oxaloacetate. ATP + Pyruvate + HCO3- <=> ADP + Orthophosphate + Oxaloacetate (R00344, EC 6.4.1.1). Catalysed by pyruvate carboxylase: DMB37_10415.
4) Oxaloacetate <=> (S)-Malate. Reaction R00342 (DMB37_07595), as in step 10 of module M00009.
5) (S)-Malate <=> Fumarate. Reaction R01082 (DMB37_06060, aspA), as in step 9 of module M00009.
6) Fumarate <=> Succinate. Reaction R02164 (DMB37_20640, DMB37_26390, DMB37_20645, DMB37_26385, sdhC, DMB37_26395), as in step 8 of module M00009.
7) Succinate <=> Succinyl-CoA. Reaction R00405 (DMB37_16470, DMB37_16475), as in step 7 of module M00009.
8) Succinyl-CoA <=> 2-Oxoglutarate. Reaction R01197 (DMB37_07585, DMB37_07590), as in the alternative to steps 4-5 of module M00009.
9) 2-Oxoglutarate <=> Isocitrate. Reaction R00267 (DMB37_26200), as in step 3 of module M00009.
10) Isocitrate => cis-Aconitate. Reaction R01900 (acnA), as in step 2 of module M00009.
11) cis-Aconitate => Citrate. Reaction R01325 (acnA), as in step 2 of module M00009.
12) Citrate => (3S)-Citryl-CoA. Reaction R01322. No gene is listed for this step.
13) (3S)-Citryl-CoA => Oxaloacetate + Acetyl-CoA. Reaction R00354. No gene is listed for this step.

[Pentose phosphate pathway (Pentose phosphate cycle) (module M00004, partly present)]
1) beta-D-Glucose 6-phosphate => D-Glucono-1,5-lactone 6-phosphate. Reaction R02736 or R10907. No gene is listed for this step.
2) D-Glucono-1,5-lactone 6-phosphate => 6-Phospho-D-gluconate. D-Glucono-1,5-lactone 6-phosphate + H2O <=> 6-Phospho-D-gluconate (R02035, EC 3.1.1.31). Catalysed by 6-phosphogluconolactonase: pgl (DMB37_06940); 6-phosphogluconolactonase: DMB37_12115.
3) 6-Phospho-D-gluconate => D-Ribulose 5-phosphate. 6-Phospho-D-gluconate + NADP+ <=> D-Ribulose 5-phosphate + CO2 + NADPH + H+ (R01528, EC 1.1.1.44). Catalysed by 6-phosphogluconate dehydrogenase: DMB37_11970, gnd (DMB37_19615). Alternatively: 6-Phospho-D-gluconate + NAD+ <=> D-Ribulose 5-phosphate + CO2 + NADH + H+ (R10221, EC 1.1.1.343). Catalysed by 6-phosphogluconate dehydrogenase: DMB37_11970, gnd.
4) D-Ribulose 5-phosphate <=> D-Xylulose 5-phosphate. Reaction R01529 (rpe), as in step 13 of module M00165.
5) From the product of step 3: D-Ribulose 5-phosphate <=> D-Ribose 5-phosphate. Reaction R01056 (DMB37_18795, DMB37_29400), as in step 12 of module M00165.
6) D-Ribose 5-phosphate + D-Xylulose 5-phosphate <=> Sedoheptulose 7-phosphate + D-Glyceraldehyde 3-phosphate. Reaction R01641 (DMB37_06920), as in step 11 of module M00165.
7) Sedoheptulose 7-phosphate + D-Glyceraldehyde 3-phosphate <=> D-Erythrose 4-phosphate + D-Fructose 6-phosphate. Reaction R08575 (tal), as in step 9 of module M00165.
8) D-Erythrose 4-phosphate + D-Xylulose 5-phosphate <=> D-Fructose 6-phosphate + D-Glyceraldehyde 3-phosphate. Reaction R01067 (DMB37_06920), as in step 7 of module M00165.
9) D-Fructose 6-phosphate <=> alpha-D-Glucose 6-phosphate. Reaction R13199 (DMB37_16510), as in step 2 of module M00001.
10) alpha-D-Glucose 6-phosphate <=> beta-D-Glucose 6-phosphate (R02739, EC 5.3.1.9). Catalysed by glucose-6-phosphate isomerase: DMB37_16510.

[Semi-phosphorylative Entner-Doudoroff pathway, gluconate => glycerate-3P (module M00308, partly present)]
1) D-Gluconic acid => 2-Dehydro-3-deoxy-D-gluconate. Reaction R01538. No gene is listed for this step.
2) 2-Dehydro-3-deoxy-D-gluconate => 2-Dehydro-3-deoxy-6-phospho-D-gluconate. ATP + 2-Dehydro-3-deoxy-D-gluconate <=> ADP + 2-Dehydro-3-deoxy-6-phospho-D-gluconate (R01541, EC 2.7.1.45). Catalysed by 2-dehydro-3-deoxygluconokinase: DMB37_33445.
3) 2-Dehydro-3-deoxy-6-phospho-D-gluconate <=> D-Glyceraldehyde 3-phosphate + Pyruvate (R05605, EC 4.1.2.14). Catalysed by 2-dehydro-3-deoxyphosphogluconate aldolase / (4S)-4-hydroxy-2-oxoglutarate aldolase: DMB37_33460.
4) D-Glyceraldehyde 3-phosphate <=> 3-Phospho-D-glyceroyl phosphate. Reaction R01061 (gap), as in step 3 of module M00165.
5) 3-Phospho-D-glyceroyl phosphate <=> 3-Phospho-D-glycerate. Reaction R01512 (pgk), as in step 2 of module M00165.

[Further reactions]
  Acetyl-CoA => Malonyl-CoA. ATP + Acetyl-CoA + HCO3- <=> ADP + Orthophosphate + Malonyl-CoA (R00742, EC 6.4.1.2). Catalysed by acetyl-CoA carboxylase, biotin carboxylase subunit: DMB37_03510, DMB37_38030; acetyl-CoA carboxylase biotin carboxyl carrier protein: DMB37_03545, DMB37_13615, DMB37_38025; acetyl-CoA/propionyl-CoA/long-chain acyl-CoA carboxylase, biotin carboxylase, biotin carboxyl carrier protein: DMB37_26695; acetyl-CoA/propionyl-CoA carboxylase carboxyl transferase subunit: DMB37_31470.
  3-Hydroxypropionyl-CoA => Propenoyl-CoA. 3-Hydroxypropionyl-CoA <=> Propenoyl-CoA + H2O (R03045, EC 4.2.1.17). Catalysed by 3-hydroxyacyl-CoA dehydrogenase / enoyl-CoA hydratase / 3-hydroxybutyryl-CoA epimerase: DMB37_22465.
  Crotonoyl-CoA <=> (S)-3-Hydroxybutanoyl-CoA. (S)-3-Hydroxybutanoyl-CoA <=> Crotonoyl-CoA + H2O (R03026, EC 4.2.1.150, 4.2.1.17). Catalysed by short-chain-enoyl-CoA hydratase: DMB37_01520, DMB37_36770; 3-hydroxyacyl-CoA dehydrogenase / enoyl-CoA hydratase / 3-hydroxybutyryl-CoA epimerase: DMB37_22465.
  (S)-3-Hydroxybutanoyl-CoA <=> Acetoacetyl-CoA. (S)-3-Hydroxybutanoyl-CoA + NAD+ <=> Acetoacetyl-CoA + NADH + H+ (R01975, EC 1.1.1.35). Catalysed by 3-hydroxyacyl-CoA dehydrogenase / enoyl-CoA hydratase / 3-hydroxybutyryl-CoA epimerase: DMB37_22465.
  Acetoacetyl-CoA <=> Acetyl-CoA. 2 Acetyl-CoA <=> CoA + Acetoacetyl-CoA (R00238, EC 2.3.1.16, 2.3.1.9). Catalysed by acetyl-CoA C-acetyltransferase: DMB37_15160, DMB37_19375, DMB37_19635, DMB37_20630, DMB37_22460, DMB37_23700, DMB37_23765, DMB37_23785, DMB37_27275, DMB37_34355, DMB37_34365, DMB37_34680.
  (2S)-Ethylmalonyl-CoA <=> (2R)-Ethylmalonyl-CoA (R09979, EC 5.1.99.1). Catalysed by methylmalonyl-CoA/ethylmalonyl-CoA epimerase: mce.
  D-Ribulose 1,5-bisphosphate => 2-Phosphoglycolate + 3-Phospho-D-glycerate. D-Ribulose 1,5-bisphosphate + Oxygen <=> 3-Phospho-D-glycerate + 2-Phosphoglycolate (R03140, EC 4.1.1.39). Catalysed by ribulose-bisphosphate carboxylase large chain: rbcL; ribulose-bisphosphate carboxylase small chain: DMB37_00985.
  Hydrogen peroxide => Oxygen. 2 Hydrogen peroxide <=> Oxygen + 2 H2O (R00009, EC 1.11.1.6). Catalysed by catalase: DMB37_03105, DMB37_22735.
  Glycine => L-Serine. 5,10-Methylenetetrahydrofolate + Glycine + H2O <=> Tetrahydrofolate + L-Serine (R00945, EC 2.1.2.1). Catalysed by glycine hydroxymethyltransferase: DMB37_02115, DMB37_14970.
  (S)-Malate <=> Pyruvate. (S)-Malate + NAD+ <=> Pyruvate + CO2 + NADH + H+ (R00214, EC 1.1.1.38). Catalysed by malate dehydrogenase (oxaloacetate-decarboxylating): DMB37_14340.
  5,10-Methylenetetrahydromethanopterin => 5-Methyl-5,6,7,8-tetrahydromethanopterin. 5,10-Methylenetetrahydromethanopterin + Reduced coenzyme F420 <=> 5-Methyl-5,6,7,8-tetrahydromethanopterin + Coenzyme F420 (R04464, EC 1.5.98.2). Catalysed by 5,10-methylenetetrahydromethanopterin reductase: DMB37_02885.
  Acetate => Acetyl-CoA. ATP + Acetate + CoA <=> AMP + Diphosphate + Acetyl-CoA (R00235, EC 6.2.1.1). Catalysed by acetyl-CoA synthetase: DMB37_10135, acs (DMB37_22915), acs (DMB37_32490).
  10-Formyltetrahydrofolate => 5,10-Methenyltetrahydrofolate. 5,10-Methenyltetrahydrofolate + H2O <=> 10-Formyltetrahydrofolate + H+ (R01655, EC 3.5.4.9). Catalysed by methylenetetrahydrofolate dehydrogenase (NADP+) / methenyltetrahydrofolate cyclohydrolase: DMB37_06195; methenyltetrahydrofolate cyclohydrolase: DMB37_06125.
  5,10-Methenyltetrahydrofolate => 5,10-Methylenetetrahydrofolate. 5,10-Methylenetetrahydrofolate + NADP+ <=> 5,10-Methenyltetrahydrofolate + NADPH (R01220, EC 1.5.1.5). Catalysed by methylenetetrahydrofolate dehydrogenase (NADP+) / methenyltetrahydrofolate cyclohydrolase: DMB37_06195.
  5,10-Methylenetetrahydrofolate => 5-Methyltetrahydrofolate. 5-Methyltetrahydrofolate + NAD+ <=> 5,10-Methylenetetrahydrofolate + NADH + H+ (R07168, EC 1.5.1.54). Catalysed by methylenetetrahydrofolate reductase (NADH): DMB37_32135.
  Propanoyl-CoA => Propenoyl-CoA. Propanoyl-CoA + Oxygen <=> Propenoyl-CoA + Hydrogen peroxide (R12356, EC 1.3.3.6). Catalysed by acyl-CoA oxidase: DMB37_04660, DMB37_29020, DMB37_39470.
  3-Oxopropanoate => Acetyl-CoA. 3-Oxopropanoate + CoA + NAD+ <=> Acetyl-CoA + CO2 + NADH + H+ (R00705, EC 1.2.1.18, 1.2.1.27). Catalysed by malonate-semialdehyde dehydrogenase (acetylating) / methylmalonate-semialdehyde dehydrogenase: mmsA (DMB37_09350), mmsA (DMB37_26990).
  3-Oxopropanoate => Acetyl-CoA. 3-Oxopropanoate + CoA + NADP+ <=> Acetyl-CoA + CO2 + NADPH + H+ (R00706, EC 1.2.1.18). Catalysed by malonate-semialdehyde dehydrogenase (acetylating) / methylmalonate-semialdehyde dehydrogenase: mmsA.
  D-Ribose 5-phosphate <=> 5-Phospho-alpha-D-ribose 1-diphosphate. ATP + D-Ribose 5-phosphate <=> AMP + 5-Phospho-alpha-D-ribose 1-diphosphate (R01049, EC 2.7.6.1). Catalysed by ribose-phosphate pyrophosphokinase: DMB37_15910.
  L-Glutamate => L-threo-3-Methylaspartate. L-threo-3-Methylaspartate <=> L-Glutamate (R00262, EC 5.4.99.1). Catalysed by methylaspartate mutase sigma subunit: DMB37_03330; methylaspartate mutase epsilon subunit: DMB37_03315.
  Pyruvate => Acetyl-CoA. Pyruvate + CoA + NAD+ <=> Acetyl-CoA + CO2 + NADH + H+ (R00209, EC 1.2.1.104). Catalysed by pyruvate dehydrogenase E1 component: aceE (DMB37_31445); dihydrolipoyl dehydrogenase: lpdA; pyruvate dehydrogenase E2 component (dihydrolipoyllysine-residue acetyltransferase): sucB (DMB37_31880).
  Butanoyl-CoA => Crotonoyl-CoA. Butanoyl-CoA + FAD <=> FADH2 + Crotonoyl-CoA (R01175, EC 1.3.3.6). Catalysed by acyl-CoA oxidase: DMB37_04660, DMB37_29020, DMB37_39470.
  (S)-3-Hydroxybutanoyl-CoA <=> Acetoacetyl-CoA. (S)-3-Hydroxybutanoyl-CoA + NADP+ <=> Acetoacetyl-CoA + NADPH + H+ (R01976, EC 1.1.1.157). Catalysed by 3-hydroxybutyryl-CoA dehydrogenase: DMB37_01220, DMB37_02700, DMB37_17985.
  2-Oxoglutarate => Succinyl-CoA. 2-Oxoglutarate + CoA + NAD+ <=> Succinyl-CoA + CO2 + NADH + H+ (R08549, EC 1.2.1.105). Catalysed by dihydrolipoyl dehydrogenase: lpdA; multifunctional 2-oxoglutarate metabolism enzyme: kgd.
  alpha-D-Glucose 6-phosphate <=> beta-D-Fructose 6-phosphate (R02740, EC 5.3.1.9). Catalysed by glucose-6-phosphate isomerase: DMB37_16510.
  L-Serine => Ammonia + Pyruvate. L-Serine <=> Pyruvate + Ammonia (R00220, EC 4.3.1.17, 4.3.1.19). Catalysed by L-serine dehydratase: DMB37_02110; threonine dehydratase: DMB37_00600, DMB37_12605, DMB37_29275, DMB37_32575, DMB37_33695.
  D-Gluconic acid => 6-Phospho-D-gluconate. ATP + D-Gluconic acid <=> ADP + 6-Phospho-D-gluconate (R01737, EC 2.7.1.12). Catalysed by gluconokinase: DMB37_38245.
  Formaldehyde => Formate. S-(Hydroxymethyl)glutathione + NAD+ <=> S-Formylglutathione + NADH + H+ (R06983, EC 1.1.1.284). Catalysed by S-(hydroxymethyl)glutathione dehydrogenase / alcohol dehydrogenase: DMB37_31245.
  Formamide => Formate + Ammonia. Formamide + H2O <=> Formate + Ammonia (R00524, EC 3.5.1.49). Catalysed by formamidase: DMB37_14020.

[Modules complete in this genome]
  Serine biosynthesis, glycerate-3P => serine (M00020)
  Citrate cycle, first carbon oxidation, oxaloacetate => 2-oxoglutarate (M00010)
  Citrate cycle, second carbon oxidation, 2-oxoglutarate => oxaloacetate (M00011)
  Glyoxylate cycle (M00012)
  Glycolysis, core module involving three-carbon compounds (M00002)
  PRPP biosynthesis, ribose-5P => PRPP (M00005)
  Glycolysis (Embden-Meyerhof pathway), glucose => pyruvate (M00001)
  Pentose phosphate pathway, non-oxidative phase, fructose-6P => ribose-5P (M00007)
  Citrate cycle (TCA cycle, Krebs cycle) (M00009)
  Propanoyl-CoA metabolism, propanoyl-CoA => succinyl-CoA (M00741)
  Glycine cleavage system (M00621)
  Phosphate acetyltransferase-acetate kinase pathway, acetyl-CoA => acetate (M00579)
  CAM (Crassulacean acid metabolism), dark (M00168)
  Pyruvate oxidation, pyruvate => acetyl-CoA (M00307)
  Reductive pentose phosphate cycle (Calvin cycle) (M00165)
  Methylcitrate cycle (M00982)
